One subsystem of No description (dengxiao01/model_contorl), a genome-scale metabolic model of Clostridioides difficile 630: 3 reactions and 2 genes.
The model file names no subsystems; reactions are grouped by the subsystem or pathway that their identifiers have in BiGG, VMH, KEGG or MetaCyc, so a group may be only a fragment of its pathway.

1. mnxr188454, EC 1.5.1.15, 3.5.4.9
   (6S)-10-formyltetrahydrofolate + H(+) ⇌ 5,10-methenyltetrahydrofolate + H2O  (generic compartment 1)
   Genes: folD;CD630_07200
   Rhea 23700, 23701; KEGG R01655; MetaNetX MNXR188454

2. mnxr188456, EC 1.5.1.15, 1.5.1.5
   (6R)-5,10-methylene-5,6,7,8-tetrahydrofolate + NADP(+) ⇌ 5,10-methenyltetrahydrofolate + NADPH  (generic compartment 1)
   Genes: folD;CD630_07200
   Rhea 22812, 22813; KEGG R01220; MetaNetX MNXR188456

3. mnxr191099, EC 6.3.4.3
   (6S)-10-formyltetrahydrofolate + ADP + phosphate ⇌ (6S)-5,6,7,8-tetrahydrofolate + formate + ATP  (generic compartment 1)
   Genes: fhs;CD630_07180
   Rhea 20221, 20222; KEGG R00943; MetaNetX MNXR191099

Subsystem: Folate Metabolism